One subsystem of SRR9275195.asm1 (Gibbons-Lab/2021_microbiome_course_data), a genome-scale metabolic model of an organism or community that the file does not name: 10 reactions and 1 gene.
The model file names no subsystems; reactions are grouped by the subsystem or pathway that their identifiers have in BiGG, VMH, KEGG or MetaCyc, so a group may be only a fragment of its pathway.

- Creatine cytosol + H2O => Sarcosine + Urea in the cytosol. Creatinase, no gene assigned.
- O2 + Sarcosine + 5,6,7,8-Tetrahydrofolate => Glycine + Hydrogen peroxide + 5,10-Methylenetetrahydrofolate in the cytosol. Sarcosine oxidase  tetrahydrofolate dependent, no gene assigned.
- L-Carnitine + NAD+ => 3 dehydrocarnitine + H+ + NADH in the cytosol. Carnitine 3 dehydrogenase, no gene assigned.
- 3 dehydrocarnitine + Succinyl-CoA => 3 dehydrocarnitine coenzyme A + Succinate in the cytosol. 3 oxoacid CoA transferase  Succinyl CoA dehydrocarnitine, no gene assigned.
- CoA + 3 dehydrocarnitine coenzyme A <=> Acetyl-CoA + Glycine betaine coenzyme A in the cytosol. Glycine betaine CoA C acetyltransferase, no gene assigned.
- Glycine betaine coenzyme A + H2O => CoA + Glycine betaine + H+ in the cytosol. Glycine betaine CoA thioesterase, no gene assigned.
- Creatinine + H2O + H+ => N Methylhydantoin + Ammonium in the cytosol. Creatinine iminohydrolase, encoded by k141_20_92.
- ATP + 2 H2O + N Methylhydantoin => N Carbamoylsarcosine + ADP + 2 H+ + Phosphate in the cytosol. N methylhydantoinase  ATP hydrolysing, no gene assigned.
- N Carbamoylsarcosine + H2O + 2 H+ => CO2 + Ammonium + Sarcosine in the cytosol. N carbamoylsarcosine amidohydrolase, no gene assigned.
- Gamma-glutamyl-gamma-butyraldehyde + H2O + NAD+ <=> Gamma-glutamyl-gamma aminobutyric acid + 2 H+ + NADH in the cytosol. Gamma glutamyl gamma aminobutyric acid dehydrogenase, no gene assigned.

Subsystem: Alternate Carbon and Nitrogen source, Amines and Polyamines Metabolism